One subsystem of S89_minglc_871_04-11-2021 (andreas-wagner-uzh/community-assembly-2022), a genome-scale metabolic model of an organism or community that the file does not name: 3 reactions.
The model file names no subsystems; reactions are grouped by the subsystem or pathway that their identifiers have in BiGG, VMH, KEGG or MetaCyc, so a group may be only a fragment of its pathway.

1. NADPH:trypanathione oxidoreductase
   NADPH + H+ + TSST -> NADP + TSH  (cytosol)

2. coenzyme A:glutathione-disulfide oxidoreductase
   CoA + gthox <-> GSH + CoA-glutathione  (cytosol)

3. Thiosulfate:thiol sulfurtransferase
   2 GSH + H+ + tsul <-> Sulfite + gthox + H2S  (cytosol)

Subsystem: Glutathione metabolism